Slophii42_110 (maureencarey/paradigm): Valine, leucine, and isoleucine metabolism
Organism: an organism or community that the file does not name
3 reactions.
The model file names no subsystems; reactions are grouped by the subsystem or pathway that their identifiers have in BiGG, VMH, KEGG or MetaCyc, so a group may be only a fragment of its pathway.

1. 2-aceto-2-hydroxybutanoate synthase (ACHBS), EC 2.2.1.6
   2-Oxobutanoate + H+ + Pyruvate → (S)-2-Aceto-2-hydroxybutanoate + CO2  (cytosol)

2. Ketol-acid reductoisomerase (2-Acetolactate) (KARA2), EC 1.1.1.86
   (S)-2-Aceto-2-hydroxybutanoate + H+ + NADPH → (R)-2,3-Dihydroxy-3-methylpentanoate + NADP+  (cytosol)

3. Dihydroxy-acid dehydratase (2,3-dihydroxy-3-methylpentanoate) (DHAD2), EC 4.2.1.9
   (R)-2,3-Dihydroxy-3-methylpentanoate → (S)-3-Methyl-2-oxopentanoate + H2O  (cytosol)